Citrate cycle (TCA cycle) in Centipeda artemidis F0399
Subsystem of 749551.3 (emmamglass/ProbioticsAndWomensHealth), a genome-scale metabolic model of Centipeda artemidis F0399. It holds 5 reactions and 13 genes.
The model file names no subsystems; reactions are grouped by the subsystem or pathway that their identifiers have in BiGG, VMH, KEGG or MetaCyc, so a group may be only a fragment of its pathway.
Gene identifiers with a prefix, such as sele:ADJ74_00820, appear to be sequence matches in KEGG and can belong to other species.

- L-Malate ⇌ Fumarate + H2O in the cytosol. Fumarate Hydratase (EC 4.2.1.2), encoded by sele:ADJ74_00820 or selt:BCS37_07940 or selt:BCS37_02070 or ccv:CCV52592_0433.
- Succinate + Q ⇌ QH2 + Fumarate in the cytosol. Complex_II (EC 1.3.5.1), encoded by selo:AXE86_01000 or sele:ADJ74_00810 or selt:BCS37_07920 or cace:CACET_c08130 or selt:BCS37_07930.
- NAD + L-Malate ⇌ NADH + Oxaloacetate + H+ in the cytosol. Malate Dehydrogenase (Nad) (EC 1.1.1.299, 1.1.1.37), encoded by selt:BCS37_05780.
- ATP + Pyruvate + H2CO3 → ADP + Phosphate + Oxaloacetate + H+ in the cytosol. Pyruvic Carboxylase (EC 6.4.1.1), encoded by nio:NITINOP_2205.
- ATP + CoA + Succinate ⇌ ADP + Phosphate + Succinyl-CoA in the cytosol. Succinate Thiokinase (EC 6.2.1.5), encoded by sele:ADJ74_03330 or sele:ADJ74_03335.

Genes: sele:ADJ74_00820, selt:BCS37_07940, selt:BCS37_02070, ccv:CCV52592_0433, selo:AXE86_01000, sele:ADJ74_00810, selt:BCS37_07920, cace:CACET_c08130, selt:BCS37_07930, selt:BCS37_05780, nio:NITINOP_2205, sele:ADJ74_03330, sele:ADJ74_03335